One subsystem of iSFxv_1172 (pascalaldo/bigg_models_data), a genome-scale metabolic model of an organism or community that the file does not name: 9 reactions and 10 genes.

1. Glycolaldehyde dehydrogenase, EC 1.2.1.21
   H2O + NAD+ + Glycolaldehyde => 2 H+ + NADH + Glycolate  (cytosol)
   Genes: SFxv_2014

2. Aminomethyltransferase, EC 2.1.2.10
   5-Formyltetrahydrofolate + H+ => H2O + 5,10-Methenyltetrahydrofolate  (cytosol)
   Genes: SFxv_3176

3. methenyltetrahydrofolate cyclohydrolase, EC 1.5.1.15, 3.5.4.9
   H2O + 5,10-Methenyltetrahydrofolate <=> H+ + 10-Formyltetrahydrofolate  (cytosol)
   Genes: SFxv_0507

4. formyltetrahydrofolate deformylase, EC 3.5.1.10
   H2O + 10-Formyltetrahydrofolate => H+ + 5,6,7,8-Tetrahydrofolate + Formate  (cytosol)
   Genes: SFxv_1405

5. formate-tetrahydrofolate ligase, EC 6.3.4.3
   5,6,7,8-Tetrahydrofolate + ATP + Formate => Phosphate + ADP + 10-Formyltetrahydrofolate  (cytosol)

6. Glycine Cleavage System, EC 1.4.4.2, 1.8.1.4, 2.1.2.10
   NAD+ + Glycine + 5,6,7,8-Tetrahydrofolate => NADH + CO2 + Ammonium + 5,10-Methylenetetrahydrofolate  (cytosol)
   Genes: SFxv_3169 and SFxv_3168 and SFxv_3170 and SFxv_0119

7. methylenetetrahydrofolate dehydrogenase (NADP), EC 1.5.1.5
   5,10-Methylenetetrahydrofolate + NADP+ <=> NADPH + 5,10-Methenyltetrahydrofolate  (cytosol)
   Genes: SFxv_0507

8. Tetrahydrofolate aminomethyltransferase, EC 2.1.2.10
   H2O + 5,10-Methenyltetrahydrofolate => H+ + 5-Formyltetrahydrofolate  (cytosol)
   Genes: SFxv_2854

9. 5,10-methylenetetrahydrofolate reductase (NADH), EC 1.5.1.20
   2 H+ + NADH + 5,10-Methylenetetrahydrofolate => 5-Methyltetrahydrofolate + NAD+  (cytosol)
   Genes: SFxv_4381

Subsystem: Folate Metabolism